Generated by homology with MetaCyc database (JunGeng/Microbiota-D3): incomplete reductive TCA cycle
Organism: Bacteroides uniformis ATCC 8492
6 reactions and 11 genes.

1. fumarase;fumarate hydratase;fumarase C;fumarase A;fumarase B, EC 4.2.1.2
   (S)-malate <-> fumarate + H2O  (system)
   Genes: QWU49_RS07525 [WP_005824254.1]

2. fumarate reductase, EC 1.3.5.4
   fumarate + MQH2 <-> Menaquinones + succinate  (system)
   Genes: QWU49_RS04180 [WP_005830924.1]

3. 2-oxoglutarate synthase;2-oxoglutarate:acceptor oxidoreductase;2-oxoglutarate:ferredoxin oxidoreductase, EC 1.2.7.3
   2-oxoglutarate + coenzyme A + 2 Oxidized-ferredoxins <-> CO2 + H+ + 2 Reduced-ferredoxins + succinyl-CoA  (system)
   Genes: QWU49_RS11430 [WP_005826601.1] or QWU49_RS11420 [WP_005826605.1] or QWU49_RS03720 [WP_005830698.1] or QWU49_RS03725 [WP_005830701.1]

4. pyruvate synthase;pyruvate:ferredoxin oxidoreductase;pyruvate ferredoxin oxidoreductase;pyruvate-ferredoxin oxidoreductase, EC 1.2.7.1
   coenzyme A + 2 Oxidized-ferredoxins + pyruvate <-> acetyl-CoA + CO2 + H+ + 2 Reduced-ferredoxins  (system)
   Genes: nifJ [WP_005826291.1]

5. pyruvate carboxylase, EC 6.4.1.1
   ATP + hydrogencarbonate + pyruvate -> ADP + oxaloacetate + H+ + phosphate  (system)
   Genes: QWU49_RS10145 [WP_005826327.1] or accC [WP_005829359.1]

6. malate dehydrogenase;malate dehydrogenase (NAD-linked);malate dehydrogenase (NAD), EC 1.1.1.37
   (S)-malate + NAD+ <-> NADH + oxaloacetate + H+  (system)
   Genes: QWU49_RS02225 [WP_005825092.1] or mdh [WP_005829779.1]